AGORA2 Escherichia coli KTE70: Selenoamino acid metabolism
Organism: Escherichia coli KTE70
3 reactions and 6 genes.

reaction | equation | compartment | EC | gene rule | PMID
Se-Adenosylselenohomocysteine Hydrolase | H2O + Se-Adenosylselenohomocysteine -> Adenosine + Selenohomocysteine | cytosol | 3.3.1.1 | WP_000997111.1 or A1UC_RS07485 | -
Selenate Adenylyltransferase | ATP + H+ + selenate -> Adenylylselenate + Diphosphate | cytosol | 2.7.7.4 | WP_001259305.1 | -
Selenophosphate Synthase | ATP + H2O + Selenide -> AMP + phosphate + Selenophosphate | cytosol | 2.7.9.3 | A1UC_RS02190 or (WP_000371924.1 or WP_001330288.1) | -

Genes: WP_000997111.1, A1UC_RS07485, WP_001259305.1, A1UC_RS02190, WP_000371924.1, WP_001330288.1